Methylglyoxal Metabolism in Clostridium ventriculi 2789STDY5834858
Subsystem of EMBL GEMs Clostridium ventriculi 2789STDY5834858, a genome-scale metabolic model of Clostridium ventriculi 2789STDY5834858. It holds 4 reactions and 5 genes.
The model file names no subsystems; reactions are grouped by the subsystem or pathway that their identifiers have in BiGG, VMH, KEGG or MetaCyc, so a group may be only a fragment of its pathway.

- Dihydroxyacetone phosphate => Methylglyoxal + Phosphate in the cytosol. Methylglyoxal synthase (EC 4.2.3.3), encoded by WP_055258445.1 or WP_055258976.1 (can also be spontaneous).
- H+ + Methylglyoxal + NADPH => Acetol + NADP+ in the cytosol. Aldose reductase (methylglyoxal) (EC 1.1.1.-), encoded by WP_055259448.1.
- Reduced glutathione + Methylglyoxal => (R)-S-Lactoylglutathione in the cytosol. Lactoylglutathione lyase (EC 4.4.1.5), encoded by WP_055257457.1.
- H2O + (R)-S-Lactoylglutathione => Reduced glutathione + H+ + D-Lactate in the cytosol. Hydroxyacylglutathione hydrolase (EC 3.1.2.6), encoded by WP_055259235.1.

Genes: WP_055259448.1, WP_055259235.1, WP_055257457.1, WP_055258445.1, WP_055258976.1